One subsystem of reference_database_700 (csiro/PLUM), a genome-scale metabolic model of Pseudomonas aeruginosa PAO1: 13 reactions and 18 genes.
The model file names no subsystems; reactions are grouped by the subsystem or pathway that their identifiers have in BiGG, VMH, KEGG or MetaCyc, so a group may be only a fragment of its pathway.

- N-Acetyl-D-glucosamine 6-phosphate + H2O => D-Glucosamine 6-phosphate + Acetate in the cytosol. N-acetylglucosamine-6-phosphate deacetylase (EC 3.5.1.25), encoded by PA3758.
- Acetaldehyde + H2O + NAD+ => Acetate + 2 H+ + NADH in the cytosol. aldehyde dehydrogenase (acetaldehyde, NAD) (EC 1.2.1.3, 1.2.1.5), encoded by exaC or PA4022 or PA0219 or PA5312.
- Butanoyl-CoA + FAD + H2O + NAD+ => Acetoacetyl-CoA + FADH2 + H+ + NADH in the cytosol. fatty acid oxidation (Butanoyl-CoA ), no gene assigned.
- L-Fuculose 1-phosphate <=> Dihydroxyacetone phosphate + L-Lactaldehyde in the cytosol. L-fuculose 1-phosphate aldolase (EC 4.1.2.17), encoded by PA1683.
- ATP + Glycerol => sn-Glycerol 3-phosphate + ADP + H+ in the cytosol. glycerol kinase (EC 2.7.1.30), encoded by glpK or PA3579 or PA1487.
- (R)-Methylmalonyl-CoA <=> (S)-Methylmalonyl-CoA in the cytosol. methylmalonyl-CoA epimerase (EC 5.1.99.1), no gene assigned.
- (R)-Methylmalonyl-CoA => Succinyl-CoA in the cytosol. methylmalonyl-CoA mutase, no gene assigned.
- 2-Phosphoglycolate + H2O => Glycolate + Phosphate in the cytosol. phosphoglycolate phosphatase (EC 3.1.3.18), encoded by PA3172 or PA3941 or PA0608.
- UDPglucose <=> UDPgalactose in the cytosol. UDPglucose 4-epimerase (EC 5.1.3.2), encoded by wbpM or galE or wbpK or PA4068.
- D-Xylulose + ATP => D-Xylulose 5-phosphate + ADP + H+ in the cytosol. xylulokinase (EC 2.7.1.17), encoded by PA3024 or mtlY.
- ?-D-ribose-1-methylphosphonate-5-triphosphate + H2O => ?-D-ribose-1-methylphosphonate 5-phosphate + H+ + Diphosphate in the cytosol. RPnTP hydrolase, no gene assigned.
- 2 Deoxy D glucose 6 phosphate C6H11O8P + H2O => 2 Deoxy D glucose C6H12O5 + Phosphate in the cytosol. 2 deoxyglucose 6 phosphatase (EC 3.1.3.68), no gene assigned.
- Phenylacetyl-CoA + H2O => Phenylacetic acid + CoA + H+ in the cytosol. Phenylacetyl-CoA thioesterase, no gene assigned.

Subsystem: Alternate Carbon Metabolism